# Metabolic pathways - Methanocaldococcus lauensis SG7 (part 3 of 4)
KEGG pathway mesg01100
Organism: Methanocaldococcus lauensis SG7 (Prokaryotes > Archaea > Methanobacteriota > Methanocaldococcus)
Derived from the reference map by orthology, which does not show that the pathway is active here.

## Histidine biosynthesis, PRPP => histidine (module M00026, partly present)
Step 8: L-Histidinol phosphate <=> L-Histidinol. Reaction R03013. No gene is listed for this step.
Step 9: L-Histidinol <=> L-Histidinal. L-Histidinol + NAD+ <=> L-Histidinal + NADH + H+ (R03012, EC 1.1.1.23). Catalysed by histidinol dehydrogenase: hisD (MLAUSG7_1233).
Step 10: L-Histidinal <=> L-Histidine. L-Histidinal + H2O + NAD+ <=> L-Histidine + NADH + H+ (R01163, EC 1.1.1.23). Catalysed by histidinol dehydrogenase: hisD.

## Lysine biosynthesis, succinyl-DAP pathway, aspartate => lysine (module M00016, partly present)
Step 1: L-Aspartate <=> 4-Phospho-L-aspartate. Reaction R00480 (MLAUSG7_0886), as in step 1 of module M00527.
Step 2: 4-Phospho-L-aspartate <=> L-Aspartate 4-semialdehyde. Reaction R02291 (asd), as in step 2 of module M00527.
Step 3: L-Aspartate 4-semialdehyde <=> (2S,4S)-4-Hydroxy-2,3,4,5-tetrahydrodipicolinate. Reaction R10147 (dapA), as in step 3 of module M00527.
Step 4: (2S,4S)-4-Hydroxy-2,3,4,5-tetrahydrodipicolinate <=> 2,3,4,5-Tetrahydrodipicolinate. Reaction R04198 (dapB), as in step 4 of module M00527. Alternatively: Reaction R04199 (dapB), as in step 4 of module M00527.
Step 5: 2,3,4,5-Tetrahydrodipicolinate <=> N-Succinyl-2-L-amino-6-oxoheptanedioate. Reaction R04365. No gene is listed for this step.
Step 6: N-Succinyl-2-L-amino-6-oxoheptanedioate <=> N-Succinyl-LL-2,6-diaminoheptanedioate. N-Succinyl-LL-2,6-diaminoheptanedioate + 2-Oxoglutarate <=> N-Succinyl-2-L-amino-6-oxoheptanedioate + L-Glutamate (R04475, EC 2.6.1.17). Catalysed by acetylornithine/N-succinyldiaminopimelate aminotransferase: argD.
Step 7: N-Succinyl-LL-2,6-diaminoheptanedioate <=> LL-2,6-Diaminoheptanedioate. N-Succinyl-LL-2,6-diaminoheptanedioate + H2O <=> Succinate + LL-2,6-Diaminoheptanedioate (R02734, EC 3.5.1.18). Catalysed by succinyl-diaminopimelate desuccinylase: MLAUSG7_0189.
Step 8: LL-2,6-Diaminoheptanedioate <=> meso-2,6-Diaminoheptanedioate. Reaction R02735 (dapF), as in step 6 of module M00527.
Step 9: meso-2,6-Diaminoheptanedioate <=> L-Lysine. Reaction R00451 (lysA), as in step 7 of module M00527.

## Cobalamin biosynthesis, aerobic, uroporphyrinogen III => precorrin 2 => cobyrinate a,c-diamide (module M00925, partly present)
Step 1: Uroporphyrinogen III <=> Precorrin 2. Reaction R03194 (cobA), as in step 1 of module M00924.
Step 2: Precorrin 2 <=> Precorrin 3A. S-Adenosyl-L-methionine + Precorrin 2 <=> S-Adenosyl-L-homocysteine + Precorrin 3A + H+ (R03948, EC 2.1.1.130). Catalysed by precorrin-2/cobalt-factor-2 C20-methyltransferase: cbiL.
Step 3: Precorrin 3A <=> Precorrin 3B. Reaction R05217. No gene is listed for this step.
Step 4: Precorrin 3B <=> Precorrin 4. S-Adenosyl-L-methionine + Precorrin 3B <=> S-Adenosyl-L-homocysteine + Precorrin 4 (R05180, EC 2.1.1.131). Catalysed by precorrin-3B C17-methyltransferase / cobalt-factor III methyltransferase: cbiH.
Step 5: Precorrin 4 <=> Precorrin 5. S-Adenosyl-L-methionine + Precorrin 4 <=> S-Adenosyl-L-homocysteine + Precorrin 5 (R05181, EC 2.1.1.133). Catalysed by precorrin-4/cobalt-precorrin-4 C11-methyltransferase: cbiF.
Step 6: Precorrin 5 <=> Precorrin 6X. Reaction R05219. No gene is listed for this step.
Step 7: Precorrin 6X <=> Precorrin 6Y. Precorrin 6Y + NADP+ <=> Precorrin 6X + NADPH + H+ (R05150, EC 1.3.1.54). Catalysed by precorrin-6A/cobalt-precorrin-6A reductase: cbiJ.
Step 8: Precorrin 6Y <=> Precorrin 8X. Reaction R05149. No gene is listed for this step.
Step 9: Precorrin 8X <=> Hydrogenobyrinate (R05177, EC 5.4.99.61). Catalysed by precorrin-8X/cobalt-precorrin-8 methylmutase: cbiC.
Step 10: Hydrogenobyrinate <=> Hydrogenobyrinate a,c diamide. Hydrogenobyrinate + 2 L-Glutamine + 2 ATP + 2 H2O <=> Hydrogenobyrinate a,c diamide + 2 Orthophosphate + 2 L-Glutamate + 2 ADP (R05224, EC 6.3.5.9). Catalysed by cobyrinic acid a,c-diamide synthase: cbiA.
Step 11: Hydrogenobyrinate a,c diamide <=> Cob(II)yrinate a,c diamide. Hydrogenobyrinate a,c diamide + Cobalt ion + ATP + H2O <=> Cob(II)yrinate a,c diamide + Orthophosphate + ADP + H+ (R05227, EC 6.6.1.2). Catalysed by cobaltochelatase CobN: MLAUSG7_1072, MLAUSG7_1514.

## Siroheme biosynthesis, glutamyl-tRNA => siroheme (module M00846, partly present)
Step 1: L-Glutamyl-tRNA(Glu) <=> (S)-4-Amino-5-oxopentanoate. L-Glutamyl-tRNA(Glu) + NADPH + H+ <=> (S)-4-Amino-5-oxopentanoate + tRNA(Glu) + NADP+ (R04109, EC 1.2.1.70). Catalysed by glutamyl-tRNA reductase: hemA (MLAUSG7_0150).
Step 2: (S)-4-Amino-5-oxopentanoate <=> 5-Aminolevulinate. 5-Aminolevulinate <=> (S)-4-Amino-5-oxopentanoate (R02272, EC 5.4.3.8). Catalysed by glutamate-1-semialdehyde 2,1-aminomutase: hemL (MLAUSG7_1602).
Step 3: 5-Aminolevulinate <=> Porphobilinogen. 2 5-Aminolevulinate <=> Porphobilinogen + 2 H2O (R00036, EC 4.2.1.24). Catalysed by porphobilinogen synthase: hemB (MLAUSG7_0042).
Step 4: Porphobilinogen <=> Hydroxymethylbilane. 4 Porphobilinogen + H2O <=> Hydroxymethylbilane + 4 Ammonia (R00084, EC 2.5.1.61). Catalysed by hydroxymethylbilane synthase: hemC (MLAUSG7_0090).
Step 5: Hydroxymethylbilane <=> Uroporphyrinogen III. Hydroxymethylbilane <=> Uroporphyrinogen III + H2O (R03165, EC 4.2.1.75). Catalysed by uroporphyrinogen-III synthase: hemD (MLAUSG7_0527).
Step 6: Uroporphyrinogen III <=> Precorrin 2. Reaction R03194 (cobA), as in step 1 of module M00924.
Step 7: Precorrin 2 <=> Sirohydrochlorin. Reaction R03947 (MLAUSG7_0151), as in step 2 of module M00924.
Step 8: Sirohydrochlorin <=> Siroheme. Reaction R02864. No gene is listed for this step.

## De novo pyrimidine biosynthesis, glutamine (+ PRPP) => UMP (module M00051, partly present)
Step 1: L-Glutamine <=> Carbamoyl phosphate. 2 ATP + L-Glutamine + HCO3- + H2O <=> 2 ADP + Orthophosphate + L-Glutamate + Carbamoyl phosphate (R00575, EC 6.3.5.5). Catalysed by carbamoyl-phosphate synthase small subunit: carA (MLAUSG7_0853).
Step 2: Carbamoyl phosphate <=> N-Carbamoyl-L-aspartate. Carbamoyl phosphate + L-Aspartate <=> Orthophosphate + N-Carbamoyl-L-aspartate (R01397, EC 2.1.3.2). Catalysed by aspartate carbamoyltransferase catalytic subunit: pyrB (MLAUSG7_0767); aspartate carbamoyltransferase regulatory subunit: pyrI (MLAUSG7_1130).
Step 3: N-Carbamoyl-L-aspartate <=> (S)-Dihydroorotate. (S)-Dihydroorotate + H2O <=> N-Carbamoyl-L-aspartate (R01993, EC 3.5.2.3). Catalysed by dihydroorotase: pyrC (MLAUSG7_1147).
Step 4: (S)-Dihydroorotate <=> Orotate. (S)-Dihydroorotate + NAD+ <=> Orotate + H+ + NADH (R01869, EC 1.3.1.14). Catalysed by dihydroorotate dehydrogenase electron transfer subunit: pyrK (MLAUSG7_1448); dihydroorotate dehydrogenase (NAD+) catalytic subunit: pyrD (MLAUSG7_0569).
Step 5: Orotate + 5-Phospho-alpha-D-ribose 1-diphosphate <=> Orotidine 5'-phosphate. Orotidine 5'-phosphate + Diphosphate <=> Orotate + 5-Phospho-alpha-D-ribose 1-diphosphate (R01870, EC 2.4.2.10). Catalysed by orotate phosphoribosyltransferase: pyrE (MLAUSG7_1438).
Step 6: Orotidine 5'-phosphate <=> UMP. Orotidine 5'-phosphate <=> UMP + CO2 (R00965, EC 4.1.1.23). Catalysed by orotidine-5'-phosphate decarboxylase: pyrF (MLAUSG7_1549).

## NAD biosynthesis, aspartate => quinolinate => NAD (module M00115, partly present)
Step 1: L-Aspartate <=> Iminoaspartate. L-Aspartate + NAD+ <=> Iminoaspartate + NADH + H+ (R07410, EC 1.4.1.21). Catalysed by aspartate dehydrogenase: nadX (MLAUSG7_1552). Alternatively: L-Aspartate + NADP+ <=> Iminoaspartate + NADPH + H+ (R07407, EC 1.4.1.21). Catalysed by aspartate dehydrogenase: nadX.
Step 2: Iminoaspartate <=> Quinolinate. Quinolinate + 2 H2O + Orthophosphate <=> Iminoaspartate + Glycerone phosphate (R04292, EC 2.5.1.72). Catalysed by quinolinate synthase: nadA (MLAUSG7_0702).
Step 3: Quinolinate <=> Nicotinate D-ribonucleotide. Nicotinate D-ribonucleotide + Diphosphate + CO2 <=> Quinolinate + 5-Phospho-alpha-D-ribose 1-diphosphate (R03348, EC 2.4.2.19). Catalysed by nicotinate-nucleotide pyrophosphorylase (carboxylating): nadC (MLAUSG7_0413).
Step 4: Nicotinate D-ribonucleotide <=> Deamino-NAD+. ATP + Nicotinate D-ribonucleotide <=> Diphosphate + Deamino-NAD+ (R03005, EC 2.7.7.1). Catalysed by nicotinamide-nucleotide adenylyltransferase: MLAUSG7_0031.
Step 5: Deamino-NAD+ <=> NAD+. ATP + Deamino-NAD+ + Ammonia <=> AMP + Diphosphate + NAD+ (R00189, EC 6.3.1.5). Catalysed by NAD+ synthase: nadE (MLAUSG7_1476).

## Coenzyme A biosynthesis, archaea, 2-oxoisovalerate => 4-phosphopantoate => CoA (module M00914, partly present)
Step 1: 3-Methyl-2-oxobutanoic acid <=> 2-Dehydropantoate. Reaction R01226. No gene is listed for this step.
Step 2: 2-Dehydropantoate <=> (R)-Pantoate. Reaction R02472. No gene is listed for this step.
Step 3: (R)-Pantoate <=> (R)-4-Phosphopantoate. ATP + (R)-Pantoate <=> ADP + (R)-4-Phosphopantoate (R09378, EC 2.7.1.169). Catalysed by pantoate kinase: MLAUSG7_0576.
Step 4: (R)-4-Phosphopantoate <=> D-4'-Phosphopantothenate. ATP + (R)-4-Phosphopantoate + beta-Alanine <=> AMP + Diphosphate + D-4'-Phosphopantothenate (R09379, EC 6.3.2.36). Catalysed by 4-phosphopantoate---beta-alanine ligase: MLAUSG7_0446.
Step 5: D-4'-Phosphopantothenate <=> (R)-4'-Phosphopantothenoyl-L-cysteine. CTP + D-4'-Phosphopantothenate + L-Cysteine <=> CMP + Diphosphate + (R)-4'-Phosphopantothenoyl-L-cysteine (R04231, EC 6.3.2.5). Catalysed by phosphopantothenoylcysteine decarboxylase / phosphopantothenate---cysteine ligase: coaBC (MLAUSG7_1554).
Step 6: (R)-4'-Phosphopantothenoyl-L-cysteine <=> Pantetheine 4'-phosphate. (R)-4'-Phosphopantothenoyl-L-cysteine <=> Pantetheine 4'-phosphate + CO2 (R03269, EC 4.1.1.36). Catalysed by phosphopantothenoylcysteine decarboxylase / phosphopantothenate---cysteine ligase: coaBC.
Step 7: Pantetheine 4'-phosphate <=> Dephospho-CoA. ATP + Pantetheine 4'-phosphate <=> Diphosphate + Dephospho-CoA (R03035, EC 2.7.7.3). Catalysed by pantetheine-phosphate adenylyltransferase: coaD (MLAUSG7_1180).
Step 8: Dephospho-CoA <=> CoA. GTP + Dephospho-CoA <=> GDP + CoA (R12608, EC 2.7.1.237). Catalysed by GTP-dependent dephospho-CoA kinase: MLAUSG7_0125.

## Shikimate pathway, phosphoenolpyruvate + erythrose-4P => chorismate (module M00022, partly present)
Step 1: Phosphoenolpyruvate + D-Erythrose 4-phosphate <=> 2-Dehydro-3-deoxy-D-arabino-heptonate 7-phosphate. Reaction R01826. No gene is listed for this step.
Step 2: 2-Dehydro-3-deoxy-D-arabino-heptonate 7-phosphate <=> 3-Dehydroquinate. Reaction R03083. No gene is listed for this step.
Step 3: 3-Dehydroquinate <=> 3-Dehydroshikimate. 3-Dehydroquinate <=> 3-Dehydroshikimate + H2O (R03084, EC 4.2.1.10). Catalysed by 3-dehydroquinate dehydratase I: aroD (MLAUSG7_1235).
Step 4: 3-Dehydroshikimate <=> Shikimate. Shikimate + NADP+ <=> 3-Dehydroshikimate + NADPH + H+ (R02413, EC 1.1.1.25). Catalysed by shikimate dehydrogenase: aroE (MLAUSG7_1510).
Step 5: Shikimate <=> Shikimate 3-phosphate. ATP + Shikimate <=> ADP + Shikimate 3-phosphate (R02412, EC 2.7.1.71). Catalysed by shikimate kinase: aroK (MLAUSG7_1512).
Step 6: Shikimate 3-phosphate <=> 5-O-(1-Carboxyvinyl)-3-phosphoshikimate. Phosphoenolpyruvate + Shikimate 3-phosphate <=> Orthophosphate + 5-O-(1-Carboxyvinyl)-3-phosphoshikimate (R03460, EC 2.5.1.19). Catalysed by 3-phosphoshikimate 1-carboxyvinyltransferase: aroA (MLAUSG7_0107).
Step 7: 5-O-(1-Carboxyvinyl)-3-phosphoshikimate <=> Chorismate. 5-O-(1-Carboxyvinyl)-3-phosphoshikimate <=> Chorismate + Orthophosphate (R01714, EC 4.2.3.5). Catalysed by chorismate synthase: aroC (MLAUSG7_0777).

## Pyrimidine deoxyribonucleotide biosynthesis, UDP => dTTP (module M00938, partly present)
Step 1: UDP <=> dUDP. Reaction R02018. No gene is listed for this step.
Step 2: dUDP <=> dUTP. ATP + dUDP <=> ADP + dUTP (R02331, EC 2.7.4.6). Catalysed by nucleoside-diphosphate kinase: ndk.
Step 3: dUTP <=> dUMP. dUTP + H2O <=> dUMP + Diphosphate (R02100, EC 3.6.1.23). Catalysed by dUTP diphosphatase: dut (MLAUSG7_0980).
Step 4: dUMP <=> dTMP. dUMP + 5,10-Methylenetetrahydrofolate <=> Dihydrofolate + dTMP (R02101, EC 2.1.1.45). Catalysed by thymidylate synthase: thyA (MLAUSG7_1499).
Step 5: dTMP <=> dTDP. ATP + dTMP <=> ADP + dTDP (R02094, EC 2.7.4.9). Catalysed by dTMP kinase: tmk (MLAUSG7_0571).
Step 6: dTDP <=> dTTP. ATP + dTDP <=> ADP + dTTP (R02093, EC 2.7.4.6). Catalysed by nucleoside-diphosphate kinase: ndk.

## Riboflavin biosynthesis, fungi, GTP => riboflavin/FMN/FAD (module M00911, partly present)
Step 1: GTP <=> 2,5-Diamino-6-(5-phospho-D-ribosylamino)pyrimidin-4(3H)-one. Reaction R00425. No gene is listed for this step.
Step 2: 2,5-Diamino-6-(5-phospho-D-ribosylamino)pyrimidin-4(3H)-one => 2,5-Diamino-6-(5-phospho-D-ribitylamino)pyrimidin-4(3H)-one. 2,5-Diamino-6-(5-phospho-D-ribosylamino)pyrimidin-4(3H)-one + NADH + H+ <=> 2,5-Diamino-6-(5-phospho-D-ribitylamino)pyrimidin-4(3H)-one + NAD+ (R09375, EC 1.1.1.302). Catalysed by 2,5-diamino-6-(ribosylamino)-4(3H)-pyrimidinone 5'-phosphate reductase: arfC (MLAUSG7_0365). Alternatively: 2,5-Diamino-6-(5-phospho-D-ribosylamino)pyrimidin-4(3H)-one + NADPH + H+ <=> 2,5-Diamino-6-(5-phospho-D-ribitylamino)pyrimidin-4(3H)-one + NADP+ (R09376, EC 1.1.1.302). Catalysed by 2,5-diamino-6-(ribosylamino)-4(3H)-pyrimidinone 5'-phosphate reductase: arfC.
Step 3: 2,5-Diamino-6-(5-phospho-D-ribitylamino)pyrimidin-4(3H)-one <=> 5-Amino-6-(5'-phospho-D-ribitylamino)uracil. Reaction R09377. No gene is listed for this step.
Step 4: 5-Amino-6-(5'-phospho-D-ribitylamino)uracil <=> 5-Amino-6-(1-D-ribitylamino)uracil. Reaction R07280. No gene is listed for this step.
Step 5: New starting compound: D-Ribulose 5-phosphate <=> L-3,4-Dihydroxybutan-2-one 4-phosphate. D-Ribulose 5-phosphate <=> L-3,4-Dihydroxybutan-2-one 4-phosphate + Formate (R07281, EC 4.1.99.12). Catalysed by 3,4-dihydroxy 2-butanone 4-phosphate synthase: ribB (MLAUSG7_0931).
Step 6: 5-Amino-6-(1-D-ribitylamino)uracil + L-3,4-Dihydroxybutan-2-one 4-phosphate <=> 6,7-Dimethyl-8-(D-ribityl)lumazine. 5-Amino-6-(1-D-ribitylamino)uracil + L-3,4-Dihydroxybutan-2-one 4-phosphate <=> 6,7-Dimethyl-8-(D-ribityl)lumazine + 2 H2O + Orthophosphate (R04457, EC 2.5.1.78). Catalysed by 6,7-dimethyl-8-ribityllumazine synthase: ribH (MLAUSG7_1467).
Step 7: 6,7-Dimethyl-8-(D-ribityl)lumazine <=> Riboflavin. 2 6,7-Dimethyl-8-(D-ribityl)lumazine <=> Riboflavin + 5-Amino-6-(1-D-ribitylamino)uracil (R00066, EC 2.5.1.9). Catalysed by riboflavin synthase: ribC (MLAUSG7_1050).
Step 8: Riboflavin <=> FMN. Reaction R00549. No gene is listed for this step.
Step 9: FMN <=> FAD. ATP + FMN <=> Diphosphate + FAD (R00161, EC 2.7.7.2). Catalysed by FAD synthetase: ribL (MLAUSG7_1046).

## Guanine ribonucleotide biosynthesis, IMP => GDP,GTP (module M00050, partly present)
Step 1: IMP <=> Xanthosine 5'-phosphate. IMP + NAD+ + H2O <=> Xanthosine 5'-phosphate + NADH + H+ (R01130, EC 1.1.1.205). Catalysed by IMP dehydrogenase: guaB (MLAUSG7_1355).
Step 2: Xanthosine 5'-phosphate <=> GMP. ATP + Xanthosine 5'-phosphate + Ammonia <=> AMP + Diphosphate + GMP (R01230, EC 6.3.5.2). Catalysed by GMP synthase (glutamine-hydrolysing): guaAA (MLAUSG7_0773), guaAB (MLAUSG7_1338). Alternatively: ATP + Xanthosine 5'-phosphate + L-Glutamine + H2O <=> AMP + Diphosphate + GMP + L-Glutamate (R01231, EC 6.3.5.2). Catalysed by GMP synthase (glutamine-hydrolysing): guaAA, guaAB.
Step 3: GMP <=> GDP. Reaction R00332. No gene is listed for this step.
Step 4: GDP <=> GTP. ATP + GDP <=> ADP + GTP (R00330, EC 2.7.4.6). Catalysed by nucleoside-diphosphate kinase: ndk.

## Deoxyribonucleotide biosynthesis, ADP/GDP/CDP/UDP => dATP/dGTP/dCTP/dUTP (module M00053, partly present)
Step 1: ADP <=> dADP. Reaction R02017. No gene is listed for this step.
Step 2: dADP <=> dATP. ATP + dADP <=> ADP + dATP (R01137, EC 2.7.4.6). Catalysed by nucleoside-diphosphate kinase: ndk.
Step 3: New starting compound: GDP <=> dGDP. Reaction R02019. No gene is listed for this step.
Step 4: dGDP <=> dGTP. ATP + dGDP <=> ADP + dGTP (R01857, EC 2.7.4.6). Catalysed by nucleoside-diphosphate kinase: ndk.
Step 5: New starting compound: CDP <=> dCDP. Reaction R02024. No gene is listed for this step.
Step 6: dCDP <=> dCTP. ATP + dCDP <=> ADP + dCTP (R02326, EC 2.7.4.6). Catalysed by nucleoside-diphosphate kinase: ndk.
Step 7: New starting compound: UDP <=> dUDP. Reaction R02018. No gene is listed for this step.
Step 8: dUDP <=> dUTP. Reaction R02331 (ndk), as in step 2 of module M00938.

## Phenylalanine biosynthesis, chorismate => phenylpyruvate => phenylalanine (module M00024, partly present)
Step 1: Chorismate <=> Prephenate (R01715, EC 5.4.99.5). Catalysed by chorismate mutase: aroQ (MLAUSG7_0482).
Step 2: Prephenate <=> Phenylpyruvate. Prephenate <=> Phenylpyruvate + H2O + CO2 (R01373, EC 4.2.1.51). Catalysed by prephenate dehydratase: pheA (MLAUSG7_0732).
Step 3: Phenylpyruvate <=> L-Phenylalanine. L-Phenylalanine + 2-Oxoglutarate <=> Phenylpyruvate + L-Glutamate (R00694, EC 2.6.1.1, 2.6.1.9). Catalysed by aspartate aminotransferase: MLAUSG7_0011; histidinol-phosphate aminotransferase: hisC.

## Tyrosine biosynthesis, chorismate => HPP => tyrosine (module M00025, partly present)
Step 1: Chorismate <=> Prephenate. Reaction R01715 (aroQ), as in step 1 of module M00024.
Step 2: Prephenate <=> 3-(4-Hydroxyphenyl)pyruvate. Prephenate + NAD+ <=> 3-(4-Hydroxyphenyl)pyruvate + CO2 + NADH + H+ (R01728, EC 1.3.1.12). Catalysed by prephenate dehydrogenase: MLAUSG7_1610.
Step 3: 3-(4-Hydroxyphenyl)pyruvate <=> L-Tyrosine. L-Tyrosine + 2-Oxoglutarate <=> 3-(4-Hydroxyphenyl)pyruvate + L-Glutamate (R00734, EC 2.6.1.1, 2.6.1.9). Catalysed by aspartate aminotransferase: MLAUSG7_0011; histidinol-phosphate aminotransferase: hisC.

## Assimilatory sulfate reduction, sulfate => H2S (module M00176, partly present)
Step 1: Sulfate <=> Adenylyl sulfate. ATP + Sulfate <=> Diphosphate + Adenylyl sulfate (R00529, EC 2.7.7.4). Catalysed by sulfate adenylyltransferase: sat (MLAUSG7_1579).
Step 2: Adenylyl sulfate <=> 3'-Phosphoadenylyl sulfate. ATP + Adenylyl sulfate <=> ADP + 3'-Phosphoadenylyl sulfate (R00509, EC 2.7.1.25). Catalysed by adenylylsulfate kinase: cysC (MLAUSG7_1581).
Step 3: 3'-Phosphoadenylyl sulfate <=> Sulfite. Thioredoxin + 3'-Phosphoadenylyl sulfate <=> Thioredoxin disulfide + Sulfite + Adenosine 3',5'-bisphosphate (R02021, EC 1.8.4.8). Catalysed by phosphoadenosine phosphosulfate reductase: MLAUSG7_1473.
Step 4: Sulfite <=> Hydrogen sulfide. Reaction R00858 or R00859. No gene is listed for this step.

## Coenzyme F430 biosynthesis, sirohydrochlorin => coenzyme F430 (module M00836, partly present)
Step 1: Sirohydrochlorin <=> Nickel-sirohydrochlorin. Sirohydrochlorin + Nickel(2+) <=> Nickel-sirohydrochlorin + 2 H+ (R11626, EC 4.99.1.11). Catalysed by sirohydrochlorin cobalto/nickelchelatase: cbiX.
Step 2: Nickel-sirohydrochlorin <=> Nickel-sirohydrochlorin a,c-diamide. Reaction R11627. No gene is listed for this step.
Step 3: Nickel-sirohydrochlorin a,c-diamide <=> 15,17(3)-Seco-F430-17(3)-acid. ATP + Nickel-sirohydrochlorin a,c-diamide + 3 Reduced acceptor + H2O <=> ADP + Orthophosphate + 15,17(3)-Seco-F430-17(3)-acid + 3 Acceptor (R11628, EC 6.3.3.7). Catalysed by Ni-sirohydrochlorin a,c-diamide reductive cyclase subunit CfbD: cfbD (MLAUSG7_0646).
Step 4: 15,17(3)-Seco-F430-17(3)-acid <=> Coenzyme F430. 15,17(3)-Seco-F430-17(3)-acid + ATP <=> Coenzyme F430 + ADP + Orthophosphate (R11629, EC 6.4.1.9). Catalysed by coenzyme F430 synthetase: cfbE (MLAUSG7_0002).

## Thiamine salvage pathway, HMP/HET => TMP (module M00899, partly present)
Step 1: 5-(2-Hydroxyethyl)-4-methylthiazole <=> 4-Methyl-5-(2-phosphooxyethyl)thiazole. Reaction R04448. No gene is listed for this step.
Step 2: New starting compound: 4-Amino-5-hydroxymethyl-2-methylpyrimidine <=> 4-Amino-2-methyl-5-(phosphooxymethyl)pyrimidine. ATP + 4-Amino-5-hydroxymethyl-2-methylpyrimidine <=> ADP + 4-Amino-2-methyl-5-(phosphooxymethyl)pyrimidine (R03471, EC 2.7.1.49). Catalysed by hydroxymethylpyrimidine kinase / phosphomethylpyrimidine kinase / thiamine-phosphate diphosphorylase: thiDN.
Step 3: 4-Amino-2-methyl-5-(phosphooxymethyl)pyrimidine <=> 4-Amino-5-hydroxymethyl-2-methylpyrimidine diphosphate. Reaction R04509 (thiDN), as in step 4 of module M00896.
Step 4: 4-Amino-5-hydroxymethyl-2-methylpyrimidine diphosphate + 4-Methyl-5-(2-phosphooxyethyl)thiazole <=> Thiamin monophosphate. 4-Amino-5-hydroxymethyl-2-methylpyrimidine diphosphate + 4-Methyl-5-(2-phosphooxyethyl)thiazole <=> Diphosphate + Thiamin monophosphate (R03223, EC 2.5.1.3). Catalysed by hydroxymethylpyrimidine kinase / phosphomethylpyrimidine kinase / thiamine-phosphate diphosphorylase: thiDN.

## UDP-GalNAc biosynthesis, Fru-6P => UDP-GalNAc (module M01002, partly present)
Step 1: D-Fructose 6-phosphate <=> D-Glucosamine 6-phosphate. Reaction R00768 (glmS), as in step 1 of module M00909.
Step 2: D-Glucosamine 6-phosphate <=> D-Galactosamine 6-phosphate. Reaction R12220. No gene is listed for this step.
Step 3: D-Galactosamine 6-phosphate <=> alpha-D-Galactosamine 1-phosphate. Reaction R12221. No gene is listed for this step.
Step 4: alpha-D-Galactosamine 1-phosphate <=> N-Acetyl-alpha-D-galactosamine 1-phosphate. Acetyl-CoA + alpha-D-Galactosamine 1-phosphate <=> CoA + N-Acetyl-alpha-D-galactosamine 1-phosphate (R12242, EC 2.3.1.276). Catalysed by UDP-N-acetylglucosamine diphosphorylase / glucose-1-phosphate thymidylyltransferase / UDP-N-acetylgalactosamine diphosphorylase / glucosamine-1-phosphate N-acetyltransferase / galactosamine-1-phosphate N-acetyltransferase: glmU.
Step 5: N-Acetyl-alpha-D-galactosamine 1-phosphate <=> UDP-N-acetyl-D-galactosamine. UTP + N-Acetyl-alpha-D-galactosamine 1-phosphate <=> Diphosphate + UDP-N-acetyl-D-galactosamine (R10183, EC 2.7.7.83). Catalysed by UDP-N-acetylglucosamine diphosphorylase / glucose-1-phosphate thymidylyltransferase / UDP-N-acetylgalactosamine diphosphorylase / glucosamine-1-phosphate N-acetyltransferase / galactosamine-1-phosphate N-acetyltransferase: glmU.

## Serine biosynthesis, glycerate-3P => serine (module M00020, partly present)
Step 1: 3-Phospho-D-glycerate <=> 3-Phosphonooxypyruvate. 3-Phospho-D-glycerate + NAD+ <=> 3-Phosphonooxypyruvate + NADH + H+ (R01513, EC 1.1.1.95). Catalysed by D-3-phosphoglycerate dehydrogenase / 2-oxoglutarate reductase: serA (MLAUSG7_0854).
Step 2: 3-Phosphonooxypyruvate <=> O-Phospho-L-serine. Reaction R04173. No gene is listed for this step.
Step 3: O-Phospho-L-serine <=> L-Serine. O-Phospho-L-serine + H2O <=> L-Serine + Orthophosphate (R00582, EC 3.1.3.3). Catalysed by phosphoserine phosphatase: MLAUSG7_1550.

## Methionine degradation (module M00035, partly present)
Step 1: L-Methionine <=> S-Adenosyl-L-methionine. Orthophosphate + Diphosphate + S-Adenosyl-L-methionine <=> ATP + L-Methionine + H2O (R00177, EC 2.5.1.6). Catalysed by S-adenosylmethionine synthetase: mat (MLAUSG7_0066).
Step 2: S-Adenosyl-L-methionine <=> S-Adenosyl-L-homocysteine. S-Adenosyl-L-methionine + DNA cytosine <=> S-Adenosyl-L-homocysteine + 5-Methylcytosine in DNA (R04858, EC 2.1.1.37). Catalysed by DNA (cytosine-5)-methyltransferase 1: MLAUSG7_0074, MLAUSG7_0504.
Step 3: S-Adenosyl-L-homocysteine <=> L-Homocysteine. Reaction R00192. No gene is listed for this step.
Step 4: L-Serine + L-Homocysteine <=> L-Cystathionine. Reaction R01290. No gene is listed for this step.

## UDP-GalNAcA biosynthesis, UDP-GlcNAc => UDP-GalNAcA (module M01036, partly present)
Step 1: UDP-N-acetyl-alpha-D-glucosamine <=> UDP-N-acetyl-2-amino-2-deoxy-D-glucuronate. UDP-N-acetyl-alpha-D-glucosamine + 2 NAD+ + H2O <=> UDP-N-acetyl-2-amino-2-deoxy-D-glucuronate + 2 NADH + 2 H+ (R00421, EC 1.1.1.136). Catalysed by UDP-N-acetyl-D-glucosamine/UDP-N-acetyl-D-galactosamine dehydrogenase: capL (MLAUSG7_1573).
Step 2: UDP-N-acetyl-2-amino-2-deoxy-D-glucuronate <=> UDP-N-acetyl-D-galactosaminuronic acid. Reaction R08706. No gene is listed for this step.
Step 3: From the substrate of step 1: UDP-N-acetyl-alpha-D-glucosamine <=> UDP-N-acetyl-D-galactosamine. Reaction R00418. No gene is listed for this step.
Step 4: UDP-N-acetyl-D-galactosamine <=> UDP-N-acetyl-D-galactosaminuronic acid. UDP-N-acetyl-D-galactosamine + 2 NAD+ + H2O <=> UDP-N-acetyl-D-galactosaminuronic acid + 2 NADH + 2 H+ (R06894, EC 1.1.1.-). Catalysed by UDP-N-acetyl-D-glucosamine/UDP-N-acetyl-D-galactosamine dehydrogenase: capL.

## Further reactions
  3-Oxohexanoyl-CoA <=> Butanoyl-CoA + Acetyl-CoA. Acetyl-CoA + Butanoyl-CoA <=> CoA + 3-Oxohexanoyl-CoA (R01177, EC 2.3.1.9). Catalysed by acetyl-CoA C-acetyltransferase: MLAUSG7_1619.
  Dolichyl phosphate <=> N-Acetyl-D-glucosaminyldiphosphodolichol. UDP-N-acetyl-alpha-D-glucosamine + Dolichyl phosphate <=> UMP + N-Acetyl-D-glucosaminyldiphosphodolichol (R05969, EC 2.7.8.15). Catalysed by UDP-N-acetylglucosamine--dolichyl-phosphate N-acetylglucosaminephosphotransferase: MLAUSG7_1441.
  Pyruvate <=> Phosphoenolpyruvate. ATP + Pyruvate + H2O <=> AMP + Phosphoenolpyruvate + Orthophosphate (R00199, EC 2.7.9.2). Catalysed by pyruvate, water dikinase: ppsA (MLAUSG7_0032).
  7,8-Dihydroneopterin <=> 6-(Hydroxymethyl)-7,8-dihydropterin. 7,8-Dihydroneopterin <=> Glycolaldehyde + 6-(Hydroxymethyl)-7,8-dihydropterin (R03504, EC 4.1.2.25). Catalysed by dihydroneopterin aldolase: mptD (MLAUSG7_0703).
  6-(Hydroxymethyl)-7,8-dihydropterin <=> 6-Hydroxymethyl-7,8-dihydropterin diphosphate. ATP + 6-(Hydroxymethyl)-7,8-dihydropterin <=> AMP + 6-Hydroxymethyl-7,8-dihydropterin diphosphate (R03503, EC 2.7.6.3). Catalysed by 2-amino-4-hydroxy-6-hydroxymethyldihydropteridine diphosphokinase: mptE (MLAUSG7_0103).
  S-Methyl-5-thio-D-ribose 1-phosphate <=> S-Methyl-5-thio-D-ribulose 1-phosphate (R04420, EC 5.3.1.23). Catalysed by methylthioribose-1-phosphate isomerase: MLAUSG7_0407.
  Glycine <=> L-Serine. 5,10-Methylenetetrahydrofolate + Glycine + H2O <=> Tetrahydrofolate + L-Serine (R00945, EC 2.1.2.1). Catalysed by glycine hydroxymethyltransferase: glyA (MLAUSG7_1556).
  alpha-D-Glucose 6-phosphate <=> beta-D-Glucose 6-phosphate (R02739, EC 5.3.1.9). Catalysed by glucose-6-phosphate isomerase: pgi.
  L-Glutamate <=> L-Glutamyl-tRNA(Glu). tRNA(Glu) + L-Glutamate + ATP <=> L-Glutamyl-tRNA(Glu) + Diphosphate + AMP (R05578, EC 6.1.1.17). Catalysed by glutamyl-tRNA synthetase: gltX (MLAUSG7_0317).
  Glycine <=> Ammonia. Glycine + Tetrahydrofolate + NAD+ <=> 5,10-Methylenetetrahydrofolate + Ammonia + CO2 + NADH + H+ (R01221, EC 1.4.1.27). Catalysed by dihydrolipoyl dehydrogenase: MLAUSG7_0733.
  Adenylyl-[sulfur-carrier protein] <=> Thiocarboxy-[sulfur-carrier protein]. [Enzyme]-S-sulfanylcysteine + Adenylyl-[sulfur-carrier protein] + Reduced acceptor <=> AMP + Thiocarboxy-[sulfur-carrier protein] + [Enzyme]-cysteine + Acceptor (R07461, EC 2.8.1.4). Catalysed by tRNA uracil 4-sulfurtransferase: thiI (MLAUSG7_1325).
  4-Hydroxy-3-polyprenylbenzoate <=> 2-Polyprenylphenol. 2-Polyprenylphenol + CO2 <=> 4-Hydroxy-3-polyprenylbenzoate (R04985, EC 4.1.1.98). Catalysed by flavin prenyltransferase: ubiX.
  L-Homocysteine <=> L-Methionine. 5-Methyltetrahydropteroyltri-L-glutamate + L-Homocysteine <=> Tetrahydropteroyltri-L-glutamate + L-Methionine (R04405, EC 2.1.1.14). Catalysed by 5-methyltetrahydropteroyltriglutamate--homocysteine methyltransferase: metE (MLAUSG7_1243).
  Adenosyl cobyrinate a,c diamide <=> Adenosyl cobyrinate hexaamide. Adenosyl cobyrinate a,c diamide + 4 L-Glutamine + 4 ATP + 4 H2O <=> Adenosyl cobyrinate hexaamide + 4 L-Glutamate + 4 Orthophosphate + 4 ADP (R05225, EC 6.3.5.10). Catalysed by adenosylcobyric acid synthase: cobQ (MLAUSG7_0222).
  Adenosyl cobyrinate hexaamide <=> Adenosyl cobinamide. ATP + Adenosyl cobyrinate hexaamide + (R)-1-Aminopropan-2-ol <=> ADP + Orthophosphate + Adenosyl cobinamide (R07302, EC 6.3.1.10). Catalysed by adenosylcobinamide-phosphate synthase: cobD (MLAUSG7_1121).
  Adenosyl cobyrinate hexaamide <=> Adenosyl cobinamide phosphate. Adenosyl cobyrinate hexaamide + D-1-Aminopropan-2-ol O-phosphate + ATP <=> Adenosyl cobinamide phosphate + ADP + Orthophosphate (R06529, EC 6.3.1.10). Catalysed by adenosylcobinamide-phosphate synthase: cobD.
  Adenosyl cobinamide phosphate <=> Adenosine-GDP-cobinamide. Adenosyl cobinamide phosphate + GTP <=> Adenosine-GDP-cobinamide + Diphosphate (R05222, EC 2.7.7.62). Catalysed by adenosylcobinamide-phosphate guanylyltransferase: cobY (MLAUSG7_0872).
  Adenosine-GDP-cobinamide + alpha-Ribazole <=> Cobamide coenzyme. Cobamide coenzyme + GMP <=> Adenosine-GDP-cobinamide + alpha-Ribazole (R05223, EC 2.7.8.26). Catalysed by adenosylcobinamide-GDP ribazoletransferase: cobS (MLAUSG7_0632).
  L-Leucine <=> 4-Methyl-2-oxopentanoate. L-Leucine + 2-Oxoglutarate <=> 4-Methyl-2-oxopentanoate + L-Glutamate (R01090, EC 2.6.1.42). Catalysed by branched-chain amino acid aminotransferase: ilvE.
  D-Mannose 6-phosphate <=> D-Mannose 1-phosphate (R01818, EC 5.4.2.8). Catalysed by phosphomannomutase: manB (MLAUSG7_1336).
  Oxaloacetate <=> L-Aspartate. L-Aspartate + 2-Oxoglutarate <=> Oxaloacetate + L-Glutamate (R00355, EC 2.6.1.1). Catalysed by aspartate aminotransferase: MLAUSG7_0011.
  N-Acetyl-L-citrulline <=> L-Citrulline. N-Acetyl-L-citrulline + H2O <=> Acetate + L-Citrulline (R09107, EC 3.5.1.16). Catalysed by acetylornithine deacetylase: MLAUSG7_1098.
  Indoleglycerol phosphate <=> Indole. Indoleglycerol phosphate <=> Indole + D-Glyceraldehyde 3-phosphate (R02340, EC 4.2.1.20). Catalysed by tryptophan synthase alpha chain: trpA; tryptophan synthase beta chain: trpB.
  Nitrogen <=> Ammonia. 16 ATP + Nitrogen + 8 Reduced ferredoxin + 8 H+ + 16 H2O <=> 16 Orthophosphate + 16 ADP + 8 Oxidized ferredoxin + 2 Ammonia + Hydrogen (R05185, EC 1.18.6.1). Catalysed by nitrogenase iron protein NifH: nifH (MLAUSG7_0760).
  7,8-Dihydroneopterin 3'-triphosphate <=> 6-Carboxy-5,6,7,8-tetrahydropterin. 7,8-Dihydroneopterin 3'-triphosphate + H2O <=> 6-Carboxy-5,6,7,8-tetrahydropterin + Acetaldehyde + Triphosphate (R09959, EC 4.1.2.50). Catalysed by 6-pyruvoyltetrahydropterin/6-carboxytetrahydropterin synthase: queD (MLAUSG7_0026).
  6-Carboxy-5,6,7,8-tetrahydropterin <=> 7-Carboxy-7-carbaguanine. 6-Carboxy-5,6,7,8-tetrahydropterin <=> 7-Carboxy-7-carbaguanine + Ammonia (R10002, EC 4.3.99.3). Catalysed by 7-carboxy-7-deazaguanine synthase: queE (MLAUSG7_1229).
  7-Carboxy-7-carbaguanine <=> 7-Cyano-7-carbaguanine. 2 ATP + Ammonia + 7-Carboxy-7-carbaguanine <=> 2 AMP + 2 Diphosphate + 7-Cyano-7-carbaguanine (R09978, EC 6.3.4.20). Catalysed by 7-cyano-7-deazaguanine synthase: queC (MLAUSG7_0823).
  D-Glucose 1-phosphate <=> UDP-glucose. UTP + D-Glucose 1-phosphate <=> Diphosphate + UDP-glucose (R00289, EC 2.7.7.9). Catalysed by UTP--glucose-1-phosphate uridylyltransferase: MLAUSG7_1570.
